KBase model GCF_000757785.1: Glycerolipid metabolism
Organism: Pluralibacter gergoviae
6 reactions and 19 genes.
The model file names no subsystems; reactions are grouped by the subsystem or pathway that their identifiers have in BiGG, VMH, KEGG or MetaCyc, so a group may be only a fragment of its pathway.

- NAD + Glycerol <=> NADH + H+ + Glycerone in the cytosol. glycerol:NAD+ 2-oxidoreductase (EC 1.1.1.6), encoded by LG71_RS12955. KEGG R01034.
- ATP + Glycerone <=> ADP + H+ + Glycerone-phosphate in the cytosol. ATP:glycerone phosphotransferase (EC 2.7.1.29), encoded by LG71_RS12975 and LG71_RS00665. KEGG R01011.
- ATP + Glycerol <=> ADP + H+ + Glycerol-3-phosphate in the cytosol. ATP:glycerol 3-phosphotransferase (EC 2.7.1.30), encoded by LG71_RS03670. KEGG R00847.
- NAD + Glycerol <=> NADH + H+ + D-Glyceraldehyde in the cytosol. Glycerol:NAD+ oxidoreductase (EC 1.1.1.-, 1.1.1.1, 1.1.1.21), encoded by LG71_RS00660 and LG71_RS09395 and LG71_RS08890 and LG71_RS06575 and LG71_RS02140 and LG71_RS14850 and LG71_RS03830 and LG71_RS16830 and LG71_RS17110 and LG71_RS06570. KEGG R01036.
- H2O + NAD + D-Glyceraldehyde => NADH + 2 H+ + Glycerate in the cytosol. D-Glyceraldehyde:NAD+ oxidoreductase (EC 1.2.1.3), encoded by LG71_RS08885 and LG71_RS02145 and LG71_RS15855 and LG71_RS20880. KEGG R01752.
- NAD + 1,3-Propanediol <=> NADH + H+ + 3-Hydroxypropanal in the cytosol. propane-1,3-diol:NAD+ 1-oxidoreductase (EC 1.1.1.202), encoded by LG71_RS12935. KEGG R03119.

Genes: LG71_RS12955, LG71_RS03670, LG71_RS00660, LG71_RS09395, LG71_RS08890, LG71_RS06575, LG71_RS02140, LG71_RS14850, LG71_RS03830, LG71_RS16830, LG71_RS17110, LG71_RS06570, LG71_RS12935, LG71_RS12975, LG71_RS00665, LG71_RS08885, LG71_RS02145, LG71_RS15855, LG71_RS20880